One subsystem of all_models_refined (auz107/DS_Lab), a genome-scale metabolic model of Chlamydomonas reinhardtii: 53 reactions and 49 genes.

reaction | equation | compartment | EC | gene rule | PMID
chlorophyllase | Chlorophyll a + H2O -> Chlorophyllide a + Phytol | chloroplast | 3.1.1.14 | CRv4_Au5.s12.g2774.t1 or CRv4_Au5.s3.g10133.t2 | -
chlorophyllide a demetalase | Chlorophyllide a <-> Magnesium + Pheophorbide a | chloroplast | - | - | -
Mg-protoporphyrin IX magnesium-lyase | ATP + H2O + Magnesium + Protoporphyrin IX -> ADP + H+ + Magnesium protoporphyrin IX + Phosphate | chloroplast | 6.6.1.1 | (CRv4_Au5.s5.g12185.t1 and CRv4_Au5.s7.g13946.t1 and CRv4_Au5.s6.g13522.t1) or (CRv4_Au5.s5.g12185.t1 and CRv4_Au5.s7.g13946.t1 and CRv4_Au5.s12.g3289.t1) | -
S-adenosyl-L-methionine:Mg-protoporphyrin IX methyltransferase | S-Adenosyl-L-methionine + Magnesium protoporphyrin IX <-> S-Adenosyl-L-homocysteine + H+ + Magnesium protoporphyrin IX monomethyl ester | chloroplast | - | CRv4_Au5.s12.g3044.t1 | -
Mg-protoporphyrin IX monomethyl ester (oxidative) cyclase I | H+ + Magnesium protoporphyrin IX monomethyl ester + NADPH + O2 -> H2O + 13(1)-Hydroxy-magnesium-protoporphyrin IX 13-monomethyl ester + NADP+ | chloroplast | - | CRv4_Au5.s12.g3275.t1 or CRv4_Au5.s7.g14355.t1 | -
Mg-protoporphyrin IX monomethyl ester (oxidative) cyclase II | 2 H+ + 13(1)-Hydroxy-magnesium-protoporphyrin IX 13-monomethyl ester + NADPH + O2 -> 2 H2O + NADP+ + 13(1)-Oxo-magnesium-protoporphyrin IX 13-monomethyl ester | chloroplast | 1.14.13.81 | CRv4_Au5.s12.g3275.t1 or CRv4_Au5.s7.g14355.t1 | -
Mg-protoporphyrin IX monomethyl ester (oxidative) cyclase III | NADPH + O2 + 13(1)-Oxo-magnesium-protoporphyrin IX 13-monomethyl ester -> Divinylprotochlorophyllide a + 2 H2O + NADP+ | chloroplast | - | CRv4_Au5.s12.g3275.t1 or CRv4_Au5.s7.g14355.t1 | -
divinylprotochlorophyllide oxidoreductase (light-dependent, 450 nm) | Divinylprotochlorophyllide a + H+ + NADPH + photon (417 to 472 nm, indigo/blue) -> Divinyl chlorophyllide a + NADP+ | chloroplast | - | CRv4_Au5.s1.g1279.t1 | -
divinyl chlorophyllide vinyl-reductase | Divinyl chlorophyllide a + H+ + NADPH <-> Chlorophyllide a + NADP+ | chloroplast | 1.3.1.75 | CRv4_Au5.s1.g1823.t1 | -
chlorophyllide a oxidase | Chlorophyllide a + O2 <-> Chlorophyllide b + H2O | chloroplast | - | CRv4_Au5.s1.g1834.t1 | -
divinylprotochlorophyllide oxidoreductase (light-dependent, 648 nm) | Divinylprotochlorophyllide a + H+ + NADPH + photon (608 to 666 nm, orange/red) -> Divinyl chlorophyllide a + NADP+ | chloroplast | - | CRv4_Au5.s1.g1279.t1 | -
divinylprotochlorophyllide vinyl-reductase | Divinylprotochlorophyllide a + H+ + NADPH <-> NADP+ + Protochlorophyllide a | chloroplast | - | CRv4_Au5.s1.g1823.t1 | -
protochlorophyllide oxidoreductase (light-dependent, 450 nm) | H+ + NADPH + Protochlorophyllide a + photon (417 to 472 nm, indigo/blue) -> Chlorophyllide a + NADP+ | chloroplast | - | CRv4_Au5.s1.g1279.t1 | -
protochlorophyllide oxidoreductase (light-dependent, 648 nm) | H+ + NADPH + Protochlorophyllide a + photon (608 to 666 nm, orange/red) -> Chlorophyllide a + NADP+ | chloroplast | - | CRv4_Au5.s1.g1279.t1 | -
protochlorophyllide reductase (light-independent) | ATP + H+ + H2O + Protochlorophyllide a -> ADP + Chlorophyllide a + Phosphate | chloroplast | - | CRv4_Au5.s3.g11023.t1 | -
pheophorbide demethoxycarbonylase | 3 H+ + Pheophorbide a <-> methyl formate + Pyropheophorbide a | chloroplast | - | - | -
chlorophyll a synthase (geranylgeranyl) | Chlorophyllide a + Geranylgeranyl diphosphate -> geranylgeranyl-Chlorophyllide a + H+ + Diphosphate | thylakoid lumen | 2.5.1, 2.5.1.62 | CRv4_Au5.s6.g13292.t1 | -
geranylgeranyl-chlorophyllide a reductase | geranylgeranyl-Chlorophyllide a + 3 H+ + 3 NADPH -> Chlorophyll a + 3 NADP+ | thylakoid lumen | 1.3.1.83 | CRv4_Au5.s1.g1986.t1 | -
chlorophyll a demetalase | Chlorophyll a + H+ <-> Magnesium + Pheophytin a | thylakoid lumen | - | CRv4_Au5.s11.g2578.t1 | -
chlorophyll a epimerase | Chlorophyll a <-> Chlorophyll a' | thylakoid lumen | - | CRv4_Au5.s10.g58.t1 and CRv4_Au5.s12.g2807.t1 and CRv4_Au5.s12.g4281.t1 and CRv4_Au5.s17.g7529.t1 and CRv4_Au5.s2.g8453.t1 and CRv4_Au5.s3.g10453.t1 and CRv4_Au5.s9.g15717.t1 and CRv4_Au5.s56.g12344.t1 | -
chlorophyll a synthase (phytyl) | Chlorophyllide a + Phytyl diphosphate -> Chlorophyll a + H+ + Diphosphate | thylakoid lumen | 2.5.1.62 | CRv4_Au5.s6.g13292.t1 | -
chlorophyll b synthase (geranylgeranyl) | Chlorophyllide b + Geranylgeranyl diphosphate -> geranylgeranyl-Chlorophyllide b + H+ + Diphosphate | thylakoid lumen | - | CRv4_Au5.s6.g13292.t1 | -
geranylgeranyl-chlorophyllide b reductase | geranylgeranyl-Chlorophyllide b + 3 H+ + 3 NADPH -> Chlorophyll b + 3 NADP+ | thylakoid lumen | - | CRv4_Au5.s1.g1986.t1 | -
chlorophyll b synthase (phytyl) | Chlorophyllide b + Phytyl diphosphate -> Chlorophyll b + H+ + Diphosphate | thylakoid lumen | 2.5.1.62 | CRv4_Au5.s6.g13292.t1 | -
heme c ligase (mitochondria) | Apocytochrome c + Protoheme <-> Cytochrome c | mitochondrion | 4.4.1.17 | CRv4_Au5.s12.g3580.t1 or CRv4_Au5.s16.g6853.t1 | -
heme o synthase (mitochondria) | trans,trans-Farnesyl diphosphate + H2O + Protoheme -> H+ + Heme O + Diphosphate | mitochondrion | 2.5.1.- | CRv4_Au5.s12.g3398.t1 | -
heme a synthase (mitochondria) | H2O + Heme O -> 5 H+ + Heme A | mitochondrion | 1.3 | CRv4_Au5.s2.g8457.t1 | -
apoferritin Fe3-loading reaction (spontaneous) | Apoferritin + Fe3+ -> Transferrin[Fe(III)]2 | chloroplast | - | CRv4_Au5.s13.g4555.t1 and CRv4_Au5.s9.g15232.t1 | -
transferrin[Fe(II)]2:NAD+ oxidoreductase | H+ + NADH + Transferrin[Fe(III)]2 <-> NAD+ + Transferrin[Fe(II)]2 | chloroplast | 1.16.1.2 | CRv4_Au5.s4.g11825.t1 | -
release of Fe(II) from transferrin | Transferrin[Fe(II)]2 -> Apotransferrin + Fe2+ | chloroplast | - | CRv4_Au5.s13.g4555.t1 and CRv4_Au5.s9.g15232.t1 | -
ferrochelatase | Fe2+ + Protoporphyrin IX -> Protoheme | chloroplast | 4.99.1.1 | CRv4_Au5.s7.g14232.t1 | -
heme c ligase (chloroplast) | Apocytochrome c + Protoheme <-> Cytochrome c | chloroplast | 4.4.1.17 | CRv4_Au5.s12.g3580.t1 or CRv4_Au5.s16.g6853.t1 | -
heme oxygenase | 3 H+ + 3 NADPH + 3 O2 + Protoheme -> Biliverdin + Carbon monoxide + Fe2+ + 3 H2O + 3 NADP+ | chloroplast | 1.14.99.3 | CRv4_Au5.s22.g9817.t1 | -
biliverdin reductase (nad(p)h) | Biliverdin + H+ + NADPH -> Bilirubin + NADP+ | chloroplast | 1.3.1.24 | CRv4_Au5.s6.g13409.t1 | -
ferroxidase | 4 Fe2+ + 4 H+ + O2 -> 4 Fe3+ + 2 H2O | chloroplast | 1.16.3.1 | CRv4_Au5.s12.g3688.t1 or CRv4_Au5.s9.g15337.t1 | -
sirohydrochlorin ferrochelatase | Fe2+ + Sirohydrochlorin -> Siroheme | chloroplast | 4.99.1.4 | CRv4_Au5.s4.g11555.t1 | -
coproporphyrinogen I oxidase | Coproporphyrinogen I + NADP+ <-> Coproporphyrin I + 5 H+ + NADPH | chloroplast | - | - | -
coproporphyrinogen III oxidase | Coproporphyrinogen III + 6 NADP+ <-> Coproporphyrin III + 6 NADPH | chloroplast | - | - | -
coproporphyrinogen III oxidase (O2 required) | Coproporphyrinogen III + 2 H+ + 2 O2 -> 2 CO2 + 2 Hydrogen peroxide + Protoporphyrinogen IX | chloroplast | 1.3.3.3 | CRv4_Au5.s2.g8511.t1 or CRv4_Au5.s2.g8651.t1 | -
protoporphyrinogen IX oxidase | 3 O2 + Protoporphyrinogen IX -> 3 Hydrogen peroxide + Protoporphyrin IX | chloroplast | 1.3.3.4 | CRv4_Au5.s9.g15398.t1 | -
glutamate-1-semialdehyde aminotransferase | L-Glutamate 1-semialdehyde <-> 5-Amino-4-oxopentanoate + H+ | chloroplast | 5.4.3.8 | CRv4_Au5.s3.g10316.t1 | -
porphobilinogen synthase | 2 5-Amino-4-oxopentanoate + H+ -> 2 H2O + Porphobilinogen | chloroplast | 4.2.1.24 | CRv4_Au5.s2.g8620.t1 | -
porphobilinogen deaminase | H2O + 4 Porphobilinogen <-> Hydroxymethylbilane + 4 Ammonium | chloroplast | 2.5.1.61, 4.3.1.8 | CRv4_Au5.s16.g6337.t1 | -
uroporphyrinogen I synthase | Hydroxymethylbilane -> H2O + Uroporphyrinogen I | chloroplast | - | - | -
uroporphyrinogen I reductase | NADPH + Uroporphyrinogen I <-> 7 H+ + NADP+ + Uroporphyrin I | chloroplast | - | - | -
uroporphyrinogen decarboxylase (uroporphyrinogen I) | 4 H+ + Uroporphyrinogen I -> 4 CO2 + Coproporphyrinogen I | chloroplast | 4.1.1.37 | CRv4_Au5.s11.g2426.t1 or CRv4_Au5.s2.g8280.t1 or CRv4_Au5.s2.g8330.t1 | -
uroporphyrinogen III synthase | Hydroxymethylbilane -> H2O + Uroporphyrinogen III | chloroplast | 4.2.1.75 | CRv4_Au5.s9.g15658.t1 | -
uroporphyrinogen methyltransferase | 2 S-Adenosyl-L-methionine + Uroporphyrinogen III -> 2 S-Adenosyl-L-homocysteine + dihydrosirohydrochlorin + 2 H+ | chloroplast | 2.1.1.107 | CRv4_Au5.s2.g9456.t1 | -
precorrin 2 dehydrogenase | dihydrosirohydrochlorin + H+ + NADP+ <-> NADPH + Sirohydrochlorin | chloroplast | - | - | -
uroporphyrinogen III oxidase | NADP+ + Uroporphyrinogen III <-> 5 H+ + NADPH + Uroporphyrin III | chloroplast | - | - | -
uroporphyrinogen decarboxylase (uroporphyrinogen III) | 4 H+ + Uroporphyrinogen III -> 4 CO2 + Coproporphyrinogen III | chloroplast | 4.1.1.37 | CRv4_Au5.s11.g2426.t1 or CRv4_Au5.s2.g8280.t1 or CRv4_Au5.s2.g8330.t1 | -
glutamyl-tRNA reductase | L-Glutamyl-tRNA(Glu) + H+ + NADPH -> L-Glutamate 1-semialdehyde + NADP+ + tRNA(Glu) | chloroplast | 1.2.1.70 | CRv4_Au5.s7.g14278.t1 | -
glutamyl-tRNA synthetase | ATP + L-Glutamate + tRNA(Glu) -> AMP + L-Glutamyl-tRNA(Glu) + Diphosphate | chloroplast | 6.1.1, 6.1.1.17, 6.1.1.24 | - | -

Genes: CRv4_Au5.s13.g4555.t1, CRv4_Au5.s9.g15232.t1, CRv4_Au5.s6.g13409.t1, CRv4_Au5.s11.g2578.t1, CRv4_Au5.s10.g58.t1, CRv4_Au5.s12.g2807.t1, CRv4_Au5.s12.g4281.t1, CRv4_Au5.s17.g7529.t1, CRv4_Au5.s2.g8453.t1, CRv4_Au5.s3.g10453.t1, CRv4_Au5.s9.g15717.t1, CRv4_Au5.s56.g12344.t1, CRv4_Au5.s12.g2774.t1, CRv4_Au5.s3.g10133.t2, CRv4_Au5.s6.g13292.t1, CRv4_Au5.s1.g1834.t1, CRv4_Au5.s2.g8511.t1, CRv4_Au5.s2.g8651.t1, CRv4_Au5.s1.g1823.t1, CRv4_Au5.s1.g1279.t1, CRv4_Au5.s7.g14232.t1, CRv4_Au5.s12.g3688.t1, CRv4_Au5.s9.g15337.t1, CRv4_Au5.s3.g10316.t1, CRv4_Au5.s1.g1986.t1, CRv4_Au5.s7.g14278.t1, CRv4_Au5.s2.g8457.t1, CRv4_Au5.s12.g3580.t1, CRv4_Au5.s16.g6853.t1, CRv4_Au5.s12.g3398.t1, CRv4_Au5.s22.g9817.t1, CRv4_Au5.s12.g3275.t1, CRv4_Au5.s7.g14355.t1, CRv4_Au5.s5.g12185.t1, CRv4_Au5.s7.g13946.t1, CRv4_Au5.s6.g13522.t1, CRv4_Au5.s12.g3289.t1, CRv4_Au5.s12.g3044.t1, CRv4_Au5.s3.g11023.t1, CRv4_Au5.s16.g6337.t1, CRv4_Au5.s2.g8620.t1, CRv4_Au5.s9.g15398.t1, CRv4_Au5.s4.g11555.t1, CRv4_Au5.s4.g11825.t1, CRv4_Au5.s2.g9456.t1, CRv4_Au5.s9.g15658.t1, CRv4_Au5.s11.g2426.t1, CRv4_Au5.s2.g8280.t1, CRv4_Au5.s2.g8330.t1

Subsystem: Porphyrin and chlorophyll metabolism